One subsystem of phaeogem Ectocarpus sp3 FEMALE, a genome-scale metabolic model of Ectocarpus: 14 reactions and 20 genes.

- 5-formimidoyltetrahydrofolate + 2 H+ ⇌ ammonium + a 5,10-methenyltetrahydrofolate in the cytosol. formimidoyltetrahydrofolate cyclodeaminase, encoded by Ecto_sp3_F_contig2933_8675_1.
- a 5,10-methenyltetrahydrofolate + H2O ⇌ an N10-formyltetrahydrofolate + H+ in the cytosol. 5,10-Methenyltetrahydrofolate 5-hydrolase(decyclizing), encoded by (Ecto_sp3_F_contig1833_5245_1) or (Ecto_sp3_F_contig19965_5910_1) or (Ecto_sp3_F_contig2546_7665_1) or (Ecto_sp3_F_contig1039_424_1).
- an N10-formyltetrahydrofolate + H2O → a tetrahydrofolate + formate + H+ in the cytosol. 10-Formyltetrahydrofolate amidohydrolase, encoded by Ecto_sp3_F_contig9345_17469_1.
- L-serine + a tetrahydrofolate ⇌ glycine + a 5,10-methylenetetrahydrofolate + H2O in the cytosol. 5,10-Methylenetetrahydrofolate:glycine hydroxymethyltransferase, encoded by (Ecto_sp3_F_contig4235_11182_1) or (Ecto_sp3_F_contig2436_7340_1) or (Ecto_sp3_F_contig1193_1572_1).
- a 5,10-methylenetetrahydrofolate + NADP+ ⇌ a 5,10-methenyltetrahydrofolate + NADPH in the cytosol. 5,10-methylenetetrahydrofolate:NADP+ oxidoreductase, encoded by (Ecto_sp3_F_contig1833_5245_1) or (Ecto_sp3_F_contig19965_5910_1) or (Ecto_sp3_F_contig3423_9738_1) or (Ecto_sp3_F_contig2546_7665_1) or (Ecto_sp3_F_contig1039_424_1).
- ATP + acetate ⇌ ADP + acetyl phosphate in the cytosol. ATP:acetate phosphotransferase, encoded by Ecto_sp3_F_contig974_17808_1.
- phosphate + acetyl-CoA ⇌ acetyl phosphate + coenzyme A in the cytosol. Acetyl-CoA:orthophosphate acetyltransferase, encoded by (Ecto_sp3_F_contig5358_13031_1) or (Ecto_sp3_F_contig7810_15961_1).
- H+ + H2O + guanine → ammonium + xanthine in the cytosol. Guanine aminohydrolase, encoded by (Ecto_sp3_F_contig7085_15180_1) or (Ecto_sp3_F_contig37251_10303_1).
- xanthine + NAD+ + H2O ⇌ urate + NADH + H+ in the cytosol. xanthine:NAD+ oxidoreductase, encoded by (Ecto_sp3_F_contig1530_3701_1) or (Ecto_sp3_F_contig4678_11943_1) or (Ecto_sp3_F_contig4678_11943_1 and Ecto_sp3_F_contig33761_9645_1).
- 2-aminoprop-2-enoate → 2-iminopropanoate in the cytosol. RXN-15124, no gene assigned.
- 2-iminopropanoate + H2O → pyruvate + ammonium in the cytosol. RXN-15127, encoded by (Ecto_sp3_F_contig27553_8237_1) or (Ecto_sp3_F_contig8401_16588_1) or (Ecto_sp3_F_contig8401_16588_1 and Ecto_sp3_F_contig27553_8237_1).
- hypoxanthine + H2O + NAD+ ⇌ 6,8-dihydroxypurine + NADH + H+ in the cytosol. RXN-8751, encoded by (Ecto_sp3_F_contig1530_3701_1) or (Ecto_sp3_F_contig4678_11943_1 and Ecto_sp3_F_contig33761_9645_1) or (Ecto_sp3_F_contig4678_11943_1).
- 6,8-dihydroxypurine + H2O + NAD+ → urate + NADH + H+ in the cytosol. RXN-8752, encoded by (Ecto_sp3_F_contig4678_11943_1) or (Ecto_sp3_F_contig1530_3701_1) or (Ecto_sp3_F_contig4678_11943_1 and Ecto_sp3_F_contig33761_9645_1).
- purine + H2O + NAD+ → 8-hydroxypurine + NADH + H+ in the cytosol. RXN-8753, encoded by (Ecto_sp3_F_contig1530_3701_1) or (Ecto_sp3_F_contig4678_11943_1 and Ecto_sp3_F_contig33761_9645_1) or (Ecto_sp3_F_contig4678_11943_1).

Genes: Ecto_sp3_F_contig2933_8675_1, Ecto_sp3_F_contig974_17808_1, Ecto_sp3_F_contig9345_17469_1, Ecto_sp3_F_contig4235_11182_1, Ecto_sp3_F_contig2436_7340_1, Ecto_sp3_F_contig1193_1572_1, Ecto_sp3_F_contig7085_15180_1, Ecto_sp3_F_contig37251_10303_1, Ecto_sp3_F_contig1833_5245_1, Ecto_sp3_F_contig19965_5910_1, Ecto_sp3_F_contig2546_7665_1, Ecto_sp3_F_contig1039_424_1, Ecto_sp3_F_contig3423_9738_1, Ecto_sp3_F_contig5358_13031_1, Ecto_sp3_F_contig7810_15961_1, Ecto_sp3_F_contig27553_8237_1, Ecto_sp3_F_contig8401_16588_1, Ecto_sp3_F_contig1530_3701_1, Ecto_sp3_F_contig4678_11943_1, Ecto_sp3_F_contig33761_9645_1

Subsystem: purine nucleobases degradation II (anaerobic)